One subsystem of P1_F7 (Mvgnu/glyclact), a genome-scale metabolic model of an organism or community that the file does not name: 28 reactions and 25 genes.
The model file names no subsystems; reactions are grouped by the subsystem or pathway that their identifiers have in BiGG, VMH, KEGG or MetaCyc, so a group may be only a fragment of its pathway.

1. Tetrahydrodipicolinate acetyltransferase, EC 2.3.1.-, 2.3.1.89
   Acetyl-CoA + H2O + 2,3,4,5-Tetrahydrodipicolinate <-> N Acetyl L 2 amino 6 oxopimelate + Coenzyme A  (cytosol)
   Genes: GPOEDKCD_01577

2. Acetyl L L diaminopimelate aminotransferase
   N Acetyl L 2 amino 6 oxopimelate + L-Glutamate -> N6 Acetyl LL 2 6 diaminopimelate + 2-Oxoglutarate  (cytosol)
   Genes: GPOEDKCD_01552

3. N6 acetyl LL 2 6 diaminoheptanedioate amidohydrolase
   N6 Acetyl LL 2 6 diaminopimelate + H2O <-> LL-2,6-Diaminoheptanedioate + Acetate  (cytosol)
   Genes: GPOEDKCD_01578

4. Histidinol phosphate transaminase, EC 2.6.1.9
   L-Glutamate + 3-(Imidazol-4-yl)-2-oxopropyl phosphate <-> 2-Oxoglutarate + L-Histidinol phosphate  (cytosol)
   Genes: GPOEDKCD_00933 or GPOEDKCD_01907

5. Ornithine transaminase, EC 2.6.1.13
   2-Oxoglutarate + L Ornithine -> L-Glutamate 5-semialdehyde + L-Glutamate  (cytosol)
   Genes: GPOEDKCD_00869

6. Ornithine transacetylase, EC 2.3.1.35
   N2-Acetyl-L-ornithine + L-Glutamate <-> N-Acetyl-L-glutamate + L Ornithine  (cytosol)
   Genes: GPOEDKCD_02510

7. Ornithine carbamoyltransferase, EC 2.1.3.3
   Carbamoyl phosphate + L Ornithine <-> L-Citrulline + H+ + Phosphate  (cytosol)
   Genes: GPOEDKCD_02505

8. Arginase, EC 3.5.3.1
   L-Arginine + H2O -> L Ornithine + Urea  (cytosol)
   Genes: GPOEDKCD_03757

9. D alanyl aminopeptidase, EC 3.4.13.22
   D-Alanyl-D-alanine + H2O -> 2 D-Alanine  (extracellular space)
   Genes: GPOEDKCD_02860

10. Dihydroxy acid dehydratase  2 3 dihydroxy 3 methylpentanoate
   (R)-2,3-Dihydroxy-3-methylpentanoate -> R 2 Oxo 3 methylpentanoate + H2O  (cytosol)
   Genes: GPOEDKCD_01984

11. Isoleucine dehydrogenase, EC 1.4.1.20, 1.4.1.9
   H2O + L-Isoleucine + Nicotinamide adenine dinucleotide <-> R 2 Oxo 3 methylpentanoate + H+ + Nicotinamide adenine dinucleotide - reduced + Ammonium  (cytosol)
   Genes: GPOEDKCD_00061

12. 2 3 diketo 5 methylthiopentyl 1 phosphate enolase, EC 3.1.3.77, 5.3.2.5
   2,3-diketo-5-methylthio-1-phosphopentane <-> 2 hydroxy 3 keto 5 methylthiopentenyl 1 phosphate + H+  (cytosol)
   Genes: GPOEDKCD_02930

13. 2 hydroxy 3 keto 5 methylthiopentenyl 1 phosphate phophatase
   2 hydroxy 3 keto 5 methylthiopentenyl 1 phosphate + H2O -> 1 2 dihydroxy 3 keto 5 methylthiopentene + H+ + Phosphate  (cytosol)
   Genes: GPOEDKCD_02931

14. Gamma glutamyltransferase, EC 3.4.19.13
   Reduced glutathione + H2O <-> Cys Gly + L-Glutamate  (extracellular space)
   Genes: GPOEDKCD_02838

15. 3 hydroxyisobutyryl CoA hydrolase, EC 3.1.2.4
   H2O + S 3 Hydroxyisobutyryl CoA C25H38N7O18P3S -> 3-Hydroxy-2-methylpropanoate + Coenzyme A + 2 H+  (cytosol)

16. Imidazole glycerol 3 phosphate synthase, EC 2.4.2.-, 4.1.3.-
   L-Glutamine + 5-[(5-phospho-1-deoxyribulos-1-ylamino)methylideneamino]-1-(5-phosphoribosyl)imidazole-4-carboxamide -> 5-Amino-1-(5-Phospho-D-ribosyl)imidazole-4-carboxamide + D-erythro-1-(Imidazol-4-yl)glycerol 3-phosphate + L-Glutamate + H+  (cytosol)
   Genes: GPOEDKCD_00931

17. Imidazoleglycerol phosphate dehydratase, EC 4.2.1.19
   D-erythro-1-(Imidazol-4-yl)glycerol 3-phosphate -> H2O + 3-(Imidazol-4-yl)-2-oxopropyl phosphate  (cytosol)
   Genes: GPOEDKCD_00934

18. Methylmalonate semialdehyde dehydrogenase  acylating
   Coenzyme A + S Methylmalonate semialdehyde + Nicotinamide adenine dinucleotide -> CO2 + Nicotinamide adenine dinucleotide - reduced + Propanoyl-CoA  (cytosol)
   Genes: GPOEDKCD_02321

19. Phosphoribosyl AMP cyclohydrolase, EC 3.5.4.19
   H2O + 1-(5-Phosphoribosyl)-AMP -> 1-(5-Phosphoribosyl)-5-[(5-phosphoribosylamino)methylideneamino]imidazole-4-carboxamide  (cytosol)
   Genes: GPOEDKCD_00930

20. Phosphoserine phosphatase  D serine, EC 3.1.3.3
   H2O + D-O-Phosphoserine -> Phosphate + D-Serine  (cytosol)
   Genes: GPOEDKCD_03469

21. Sulfinoalanine decarboxylase, EC 4.1.1.15, 4.1.1.29
   L-Cysteate + H+ -> CO2 + Taurine  (cytosol)

22. O succinylhomoserine lyase  methanethiol, EC 4.2.99.9
   Methanethiol + O-Succinyl-L-homoserine -> H+ + L-Methionine + Succinate  (cytosol)
   Genes: GPOEDKCD_02432

23. L methionine R oxide  H2O2
   Hydrogen peroxide + L-Methionine -> H2O + L methionine R oxide  (cytosol)
   Genes: GPOEDKCD_02005

24. L methionine R oxide reductase  trdrd
   L methionine R oxide + Reduced thioredoxin -> H2O + L-Methionine + Oxidized thioredoxin  (cytosol)
   Genes: GPOEDKCD_02005

25. L methionine S oxide reductase  H2O2
   Hydrogen peroxide + L-Methionine -> H2O + L Methionine S oxide  (cytosol)
   Genes: GPOEDKCD_02004

26. L methionine S oxide reductase  trdrd, EC 1.8.4.13, 1.8.4.14
   L Methionine S oxide + Reduced thioredoxin -> H2O + L-Methionine + Oxidized thioredoxin  (cytosol)
   Genes: GPOEDKCD_02004

27. Tryptophanase  L cysteine, EC 4.4.1.1, 4.4.1.28, 4.4.1.8
   L-Cysteine + H2O -> Hydrogen sulfide + Ammonium + Pyruvate  (cytosol)
   Genes: GPOEDKCD_00293

28. 2 keto 4 methylthiobutyrate transamination
   2-keto-4-methylthiobutyrate + L-Aspartate -> L-Methionine + Oxaloacetate  (cytosol)
   Genes: GPOEDKCD_02928

Subsystem: Amino acids and related molecules